# De Novo Triacylglycerol Biosynthesis TG(20:0/13:0/i-24:0) (SMP0109118, PW110161)

Organism: Bos taurus
Category: Metabolite Pathway / Metabolic
Propagated by homology from SMP0033650

## Description
A triglyceride (TG, triacylglycerol, TAG, or triacylglyceride) is an ester derived from glycerol and three fatty acids. Triglycerides are the main constituents of body fat in humans and other animals, as well as vegetable fat. They are also present in the blood to enable the bidirectional transference of adipose fat and blood glucose from the liver, and are a major component of human skin oils (Wikipedia). De novo biosynthesis of triglycerides is also known as the phosphatidic acid pathway, and it is mainly associated with the liver and adipose tissue. All membrane-localized enzymes are coloured dark green in the image. First, dihydroxyacetone phosphate (or glycerone phosphate) from glycolysis is used by the cytosolic enzyme glycerol-3-phosphate dehydrogenase [NAD(+)] to synthesize sn-glycerol 3-phosphate. Second, the mitochondrial outer membrane enzyme glycerol-3-phosphate acyltransferase esterifies an acyl-group to the sn-1 position of sn-glycerol 3-phosphate to form 1-acyl-sn-glycerol 3-phosphate (lysophosphatidic acid or LPA). The next three steps are localized to the endoplasmic reticulum membrane. The enzyme 1-acyl-sn-glycerol-3-phosphate acyltransferase converts LPA into phosphatidic acid (1,2-diacyl-sn-glycerol 3-phosphate) by esterifying an acyl-group to the sn-2 position of the glycerol backbone. Next, magnesium-dependent phosphatidate phosphatase catalyzes the conversion of phosphatidic acid into diacylglycerol. Last, the enzyme diacylglycerol O-acyltransferase synthesizes triacylglycerol from diacylglycerol and a fatty acyl-CoA.

## Reactions and transport
1. NADH + Dihydroxyacetone phosphate + Hydrogen Ion => NAD + Glycerol 3-phosphate; catalysed by Glycerol-3-phosphate dehydrogenase [NAD(+)], cytoplasmic (GPD1)
2. Eicosanoyl-CoA + Glycerol 3-phosphate => Coenzyme A + LPA(20:0/0:0); catalysed by Dihydroxyacetone phosphate acyltransferase (GNPAT)
3. Transport: LPA(20:0/0:0) [Mitochondrial Outer Membrane] => LPA(20:0/0:0) [Endoplasmic Reticulum Membrane]
4. LPA(20:0/0:0) + Tridecanoyl-CoA => Coenzyme A + PA(20:0/13:0); catalysed by 1-acyl-sn-glycerol-3-phosphate acyltransferase alpha (AGPAT1)
5. Water + PA(20:0/13:0) => Phosphate + DG(20:0/13:0/0:0); catalysed by Lipin 1 (LPIN1)
6. Isotetracosanoyl-CoA + DG(20:0/13:0/0:0) => TG(20:0/13:0/i-24:0) + Coenzyme A; catalysed by Diacylglycerol O-acyltransferase 1 (DGAT1)

## Linked pathways
Glycolysis via Dihydroxyacetone phosphate

## Proteins
Glycerol-3-phosphate dehydrogenase [NAD(+)], cytoplasmic (GPD1, Q5EA88); Dihydroxyacetone phosphate acyltransferase (GNPAT, A4IF87); Lipin 1 (LPIN1, E1BPE8); Diacylglycerol O-acyltransferase 1 (DGAT1, Q8MK44); 1-acyl-sn-glycerol-3-phosphate acyltransferase alpha (AGPAT1, Q95JH2)

## Metabolites
Coenzyme A; DG(20:0/13:0/0:0); Dihydroxyacetone phosphate; Eicosanoyl-CoA; Glycerol 3-phosphate; Hydrogen Ion; Isotetracosanoyl-CoA; LPA(20:0/0:0); NAD; NADH; PA(20:0/13:0); Phosphate; TG(20:0/13:0/i-24:0); Tridecanoyl-CoA; Water

## References
PMID 8944226, PMID 16305752, PMID 11860120, PMID 19393038, PMID 11827942, PMID 12077321